AGORA2 Klebsiella sp M5al: Terpenoid backbone biosynthesis
Organism: Klebsiella sp M5al
15 reactions and 9 genes.
Reactions are grouped by the subsystem they have in other AGORA2 strains.

- Glyceraldehyde 3-phosphate + H+ + Pyruvate => CO2 + 1-deoxy-D-xylulose 5-phosphate in the cytoplasm. 1-deoxy-D-xylulose 5-phosphate synthase (EC 4.1.3.37), encoded by Klebsiella_sp_M5al__.RAST.CDS.1244. MetaNetX MNXR55306.
- 1-deoxy-D-xylulose 5-phosphate + H+ + NADPH <=> 2-C-methyl-D-erythritol 4-phosphate + NADP+ in the cytoplasm. 1-deoxy-D-xylulose reductoisomerase, reversible (EC 1.1.1.267), encoded by Klebsiella_sp_M5al__.RAST.CDS.1018. MetaNetX MNXR1818.
- 2-C-methyl-D-erythritol 4-phosphate + CTP + H+ => 4-(cytidine 5-diphospho)-2-C-methyl-D-erythritol + Diphosphate in the cytoplasm. 2-C-methyl-D-erythritol 4-phosphate cytidylyltransferase (EC 2.7.7.60), encoded by Klebsiella_sp_M5al__.RAST.CDS.4534. MetaNetX MNXR69431.
- 4-(cytidine 5-diphospho)-2-C-methyl-D-erythritol + ATP => 2-phospho-4-(cytidine 5-diphospho)-2-C-methyl-D-erythritol + ADP + H+ in the cytoplasm. 4-(cytidine 5-diphospho)-2-C-methyl-D-erythritol kinase (EC 2.7.1.148), encoded by Klebsiella_sp_M5al__.RAST.CDS.3493. MetaNetX MNXR1102.
- 2-phospho-4-(cytidine 5-diphospho)-2-C-methyl-D-erythritol => 2-C-methyl-D-erythritol 2,4-cyclodiphosphate + CMP in the cytoplasm. 2-C-methyl-D-erythritol 2,4-cyclodiphosphate synthase (EC 4.6.1.12), encoded by Klebsiella_sp_M5al__.RAST.CDS.4533. MetaNetX MNXR3474.
- 2-C-methyl-D-erythritol 2,4-cyclodiphosphate + NADH => 1-hydroxy-2-methyl-2-(E)-butenyl 4-diphosphate + H2O + NAD+ in the cytoplasm. 2C-methyl-D-erythritol 2,4 cyclodiphosphate dehydratase (EC 1.17.7.1), encoded by Klebsiella_sp_M5al__.RAST.CDS.4226. MetaNetX MNXR55700.
- 1-hydroxy-2-methyl-2-(E)-butenyl 4-diphosphate + H+ + NADH => Dimethylallyl diphosphate + H2O + NAD+ in the cytoplasm. 1-hydroxy-2-methyl-2-(E)-butenyl 4-diphosphate reductase (dmpp) (EC 1.17.1.2), encoded by Klebsiella_sp_M5al__.RAST.CDS.840. MetaNetX MNXR68731.
- 1-hydroxy-2-methyl-2-(E)-butenyl 4-diphosphate + H+ + NADPH <=> Dimethylallyl diphosphate + H2O + NADP+ in the cytoplasm. 4-hydroxy-3-methylbut-2-enyl diphosphate reductase (NADP), reversible (EC 1.17.1.2), encoded by Klebsiella_sp_M5al__.RAST.CDS.840. MetaNetX MNXR71767.
- 1-hydroxy-2-methyl-2-(E)-butenyl 4-diphosphate + H+ + NADH => H2O + Isopentenyl diphosphate + NAD+ in the cytoplasm. 1-hydroxy-2-methyl-2-(E)-butenyl 4-diphosphate reductase (ipdp) (EC 1.17.1.2), encoded by Klebsiella_sp_M5al__.RAST.CDS.840. MetaNetX MNXR55660.
- 2-trans,6-trans,10-trans-geranylgeranyl diphosphate(3-) + Isopentenyl diphosphate => all-trans-Pentaprenyl diphosphate + Diphosphate in the cytoplasm. geranylgeranyltranstransferase (EC 2.5.1.81), encoded by Klebsiella_sp_M5al__.RAST.CDS.5041. MetaNetX MNXR71442.
- Isopentenyl diphosphate + all-trans-Pentaprenyl diphosphate => all-trans-Hexaprenyl diphosphate + Diphosphate in the cytoplasm. trans-pentaprenyltranstransferase (EC 2.5.1.90), encoded by Klebsiella_sp_M5al__.RAST.CDS.5041. MetaNetX MNXR74519.
- all-trans-Hexaprenyl diphosphate + Isopentenyl diphosphate => all-trans-Heptaprenyl diphosphate + Diphosphate in the cytoplasm. trans-hexaprenyltranstransferase (EC 2.5.1.30), encoded by Klebsiella_sp_M5al__.RAST.CDS.5041. MetaNetX MNXR69238.
- all-trans-Heptaprenyl diphosphate + Isopentenyl diphosphate => all-trans-Octaprenyl diphosphate + Diphosphate in the cytoplasm. all-trans-Heptaprenyltransferase (EC 2.5.1.90), encoded by Klebsiella_sp_M5al__.RAST.CDS.5041. MetaNetX MNXR74518.
- 1-hydroxy-2-methyl-2-(E)-butenyl 4-diphosphate + H+ + NADPH => H2O + Isopentenyl diphosphate + NADP+ in the cytoplasm. isopentenyl-diphosphateNAD(P)+ oxidoreductase (EC 1.17.1.2), encoded by Klebsiella_sp_M5al__.RAST.CDS.840. MetaNetX MNXR57060.
- 4-hydroxybenzoate + all-trans-Nonaprenyl diphosphate; solanesyl diphosphate <=> Nonaprenyl-4-hydroxybenzoate + Diphosphate in the cytoplasm. solanesyl-diphosphate:4-hydroxybenzoate nonaprenyltransferase, encoded by Klebsiella_sp_M5al__.RAST.CDS.340.

Genes: Klebsiella_sp_M5al__.RAST.CDS.3493, Klebsiella_sp_M5al__.RAST.CDS.840, Klebsiella_sp_M5al__.RAST.CDS.1018, Klebsiella_sp_M5al__.RAST.CDS.1244, Klebsiella_sp_M5al__.RAST.CDS.5041, Klebsiella_sp_M5al__.RAST.CDS.4226, Klebsiella_sp_M5al__.RAST.CDS.4533, Klebsiella_sp_M5al__.RAST.CDS.4534, Klebsiella_sp_M5al__.RAST.CDS.340